Histidine metabolism - Mesorhizobium sp. 131-2-1
KEGG pathway mesx00340
Organism: Mesorhizobium sp. 131-2-1
Genes are placed on KEGG's reference pathway by orthology. The organism may not use every step.
Only part of this genome's gene assignments is listed here.
Class: Metabolism > Amino acid metabolism

Reactions:
  1-(5-Phospho-D-ribosyl)-ATP => Phosphoribosyl-AMP. 1-(5-Phospho-D-ribosyl)-ATP + H2O <=> Phosphoribosyl-AMP + Diphosphate (R04035, EC 3.6.1.31). Catalysed by phosphoribosyl-ATP pyrophosphohydrolase: hisE (MesoLj131a_05680).
  L-Histidinol => L-Histidinal. L-Histidinol + NAD+ <=> L-Histidinal + NADH + H+ (R03012, EC 1.1.1.23). Catalysed by histidinol dehydrogenase: hisD_1 (MesoLj131a_59340).
  L-Histidinal => L-Histidine. L-Histidinal + H2O + NAD+ <=> L-Histidine + NADH + H+ (R01163, EC 1.1.1.23). Catalysed by histidinol dehydrogenase: hisD_1.
  Urocanate => 4-Imidazolone-5-propanoate. 4-Imidazolone-5-propanoate <=> Urocanate + H2O (R02914, EC 4.2.1.49). Catalysed by urocanate hydratase: hutU (MesoLj131a_40440).
  4-Imidazolone-5-propanoate => N-Formimino-L-glutamate. 4-Imidazolone-5-propanoate + H2O <=> N-Formimino-L-glutamate (R02288, EC 3.5.2.7). Catalysed by imidazolonepropionase: hutI (MesoLj131a_40470).

Modules complete in this genome:
  Histidine biosynthesis, PRPP => histidine (M00026)
